Citrate cycle (TCA cycle) in Kingella kingae
Subsystem of KBase model GCF_001458475.1, a genome-scale metabolic model of Kingella kingae. It holds 10 reactions and 7 genes.
The model file names no subsystems; reactions are grouped by the subsystem or pathway that their identifiers have in BiGG, VMH, KEGG or MetaCyc, so a group may be only a fragment of its pathway.

reaction | equation | compartment | EC | gene rule | PMID
rxn01872_c0: succinyl-CoA:enzyme N6-(dihydrolipoyl)lysine S-succinyltransferase | Succinyl-CoA + Dihydrolipoamide <-> CoA + S-Succinyldihydrolipoamide | cytosol | 2.3.1.61 | KKKWG1_RS07570 | -
rxn02376_c0: 3-Carboxy-1-hydroxypropyl-ThPP:lipoamde | Lipoamide + 3-Carboxy-1-hydroxypropyl-ThPP <-> TPP + S-Succinyldihydrolipoamide | cytosol | 1.2.4.2 | KKKWG1_RS07565 | -
rxn00441_c0: 2-Oxoglutarate:Thiamin diphosphate 2-oxidoreductase(decarboxylating | 2-Oxoglutarate + TPP + H+ -> CO2 + 3-Carboxy-1-hydroxypropyl-ThPP | cytosol | 1.2.4.2 | KKKWG1_RS07565 | -
rxn00248_c0: (S)-malate:NAD+ oxidoreductase | NAD + L-Malate <-> NADH + Oxaloacetate + H+ | cytosol | 1.1.1.299, 1.1.1.37 | KKKWG1_RS10210 | -
rxn00256_c0: acetyl-CoA:oxaloacetate C-acetyltransferase (thioester-hydrolysing) | H2O + Acetyl-CoA + Oxaloacetate -> CoA + H+ + Citrate | cytosol | 2.3.3.1, 2.3.3.16, 2.3.3.3 | KKKWG1_RS07560 | -
rxn00974_c0: citrate hydro-lyase (cis-aconitate-forming) | Citrate <-> H2O + cis-Aconitate | cytosol | 4.2.1.3, 4.2.1.4 | KKKWG1_RS09555 | -
rxn01388_c0: isocitrate hydro-lyase (cis-aconitate-forming) | Isocitrate <-> H2O + cis-Aconitate | cytosol | 4.2.1.3 | KKKWG1_RS09555 | -
rxn00799_c0: (S)-malate hydro-lyase (fumarate-forming) | L-Malate <-> H2O + Fumarate | cytosol | 4.2.1.2 | KKKWG1_RS00650 | -
rxn01387_c0: Isocitrate:NADP+ oxidoreductase (decarboxylating) | NADP + Isocitrate <-> NADPH + H+ + Oxalosuccinate | cytosol | 1.1.1.42 | KKKWG1_RS03935 | -
rxn00199_c0: oxalosuccinate carboxy-lyase (2-oxoglutarate-forming) | H+ + Oxalosuccinate -> CO2 + 2-Oxoglutarate | cytosol | 1.1.1.42, 4.1.1.- | KKKWG1_RS03935 | -

Genes: KKKWG1_RS03935, KKKWG1_RS07565, KKKWG1_RS07570, KKKWG1_RS10210, KKKWG1_RS00650, KKKWG1_RS09555, KKKWG1_RS07560